One subsystem of blankName (saracardoso/Metabolic_Models), a genome-scale metabolic model of Homo sapiens: 17 reactions and 33 genes.

1. MAR03933, EC 1.1.1.284
   formylglutathione + H+ + NADH <=> hydroxymethylglutathione + NAD+  (cytosol)
   Genes: ADH5
   Evidence: PMID 18288723

2. MAR03937, EC 3.1.2.12
   formylglutathione + H2O => formate + GSH + H+  (cytosol)
   Genes: ESD
   Evidence: PMID 18288723

3. MAR04116, EC 1.11.1.9, 1.11.1.15
   2 GSH + H2O2 => GSSG + 2 H2O  (cytosol)
   Genes: GPX7 or PRDX1 or PRDX6 or PRDX5 or GPX8 or PRDX3 or GPX4 or PRDX2 or GPX2 or GPX6 or GPX3 or GPX5 or GPX1
   Evidence: PMID 12427732, 2229017, 25178, 28781, 4209402, 6882790, 7437054 Closed in the default model.

4. MAR03868, EC 1.8.1.7
   GSSG + H+ + NADH => 2 GSH + NAD+  (cytosol)
   Genes: GSR
   Evidence: PMID 10781871, 12821209, 237878, 31912, 4380255, 8981046, 9621574

5. MAR04175, EC 2.3.2.2, 3.4.11.4
   GSH + H2O => cys-gly + glutamate  (cytosol)
   Genes: GGT5 or GGT1 or GGTLC2 or GGT7 or GGT2P or GGT6 or GGTLC3
   Evidence: PMID 1968061, 3511062 Closed in the default model.

6. MAR04328, EC 3.4.11.1, 3.4.11.2
   cys-gly + H2O => cysteine + glycine  (cytosol)
   Genes: LAP3 or NPEPPS or ANPEP
   Evidence: PMID 16189153, 9751082 Closed in the default model.

7. MAR04324, EC 6.3.2.2
   ATP + cysteine + glutamate => ADP + gamma-glutamyl-cysteine + H+ + Pi  (cytosol)
   Genes: GCLC and GCLM
   Evidence: PMID 10218110, 10978506

8. MAR04326, EC 6.3.2.3
   ATP + gamma-glutamyl-cysteine + glycine => ADP + GSH + H+ + Pi  (cytosol)
   Genes: GSS
   Evidence: PMID 10978506, 11080313, 2888673

9. MAR08769, EC 2.3.2.2
   alanine [cytosol] + GSH [cytosol] => (5-L-glutamyl)-L-amino acid [extracellular] + cys-gly [extracellular]
   Genes: GGT5 or GGT1 or GGTLC2 or GGT7 or GGT2P or GGTLC1 or GGT6

10. MAR08770, EC 2.3.2.4
   (5-L-glutamyl)-L-amino acid [extracellular] => 5-oxoproline [cytosol] + alanine [cytosol]
   Genes: GGCT or GGACT

11. MAR03889, EC 3.5.2.9
   5-oxoproline + ATP + 2 H2O => ADP + glutamate + H+ + Pi  (cytosol)
   Genes: OPLAH
   Evidence: PMID 10078874, 9516961 Closed in the default model.

12. MAR04329, EC 3.4.11.1, 3.4.11.2
   cys-gly + H2O => cysteine + glycine  (extracellular)
   Genes: LAP3 or NPEPPS or ANPEP
   Evidence: PMID 16189153, 9751082 Closed in the default model.

13. MAR04708, EC 2.3.2.4
   gamma-glutamyl-cysteine => 5-oxoproline + cysteine  (cytosol)
   Genes: GGCT or GGACT
   Evidence: PMID 6137189

14. MAR04120, EC 1.11.1.9, 1.11.1.15
   2 GSH + H2O2 => GSSG + 2 H2O  (extracellular)
   Genes: GPX7 or PRDX1 or PRDX6 or PRDX5 or GPX8 or PRDX3 or GPX4 or PRDX2 or GPX2 or GPX6 or GPX3 or GPX5 or GPX1
   Evidence: PMID 12427732, 2229017, 25178, 28781, 4209402, 6882790, 7437054

15. MAR04176, EC 2.3.2.2, 3.4.11.4
   GSH + H2O => cys-gly + glutamate  (extracellular)
   Genes: GGT5 or GGT1 or GGTLC2 or GGT7 or GGT2P or GGT6 or GGTLC3
   Evidence: PMID 1968061, 3511062 Closed in the default model.

16. MAR03869, EC 1.8.1.7
   GSSG + H+ + NADH => 2 GSH + NAD+  (mitochondria)
   Genes: GSR
   Evidence: PMID 10781871, 12821209, 237878, 31912, 4380255, 8981046, 9621574 Closed in the default model.

17. MAR04121, EC 1.11.1.9, 1.11.1.15
   2 GSH + H2O2 => GSSG + 2 H2O  (mitochondria)
   Genes: GPX7 or PRDX1 or PRDX6 or PRDX5 or GPX8 or PRDX3 or GPX4 or PRDX2 or GPX2 or GPX6 or GPX3 or GPX5 or GPX1
   Evidence: PMID 12427732, 2229017, 25178, 28781, 4209402, 6882790, 7437054 Closed in the default model.

Subsystem: Glutathione metabolism